Organism: Homo sapiens
Category: Metabolic

Description
A triglyceride (TG, triacylglycerol, TAG, or triacylglyceride) is an ester derived from glycerol and three fatty acids. Triglycerides are the main constituents of body fat in humans and other animals, as well as vegetable fat. They are also present in the blood to enable the bidirectional transference of adipose fat and blood glucose from the liver, and are a major component of human skin oils. (Wikipedia) De novo biosynthesis of triglycerides is also known as the phosphatidic acid pathway, and it is mainly associated with the liver and adipose tissue. All membrane-localized enzymes are coloured dark green in the image. First, dihydroxyacetone phosphate (or glycerone phosphate) from glycolysis is used by the cytosolic enzyme glycerol-3-phosphate dehydrogenase [NAD(+)] to synthesize sn-glycerol 3-phosphate. Second, the mitochondrial outer membrane enzyme glycerol-3-phosphate acyltransferase esterifies an acyl-group to the sn-1 position of sn-glycerol 3-phosphate to form 1-acyl-sn-glycerol 3-phosphate (lysophosphatidic acid or LPA). The next three steps are localized to the endoplasmic reticulum membrane. The enzyme 1-acyl-sn-glycerol-3-phosphate acyltransferase converts LPA into phosphatidic acid (1,2-diacyl-sn-glycerol 3-phosphate) by esterifying an acyl-group to the sn-2 position of the glycerol backbone. Next, magnesium-dependent phosphatidate phosphatase catalyzes the conversion of phosphatidic acid into diacylglycerol. Last, the enzyme diacylglycerol O-acyltransferase synthesizes triacylglycerol from diacylglycerol and a fatty acyl-CoA.

Reactions
1. NADH + Dihydroxyacetone phosphate + Hydrogen Ion => NAD + Glycerol 3-phosphate; enzyme: Glycerol-3-phosphate dehydrogenase [NAD(+)], cytoplasmic (GPD1)
2. Decanoyl-CoA + Glycerol 3-phosphate => Coenzyme A + LPA(10:0/0:0); enzyme: Glycerol-3-phosphate acyltransferase 1, mitochondrial (GPAM)
3. Anteisoheneicosanoyl-CoA + LPA(10:0/0:0) => Coenzyme A + PA(10:0/a-21:0); enzyme: 1-acyl-sn-glycerol-3-phosphate acyltransferase alpha (AGPAT1)
4. Water + PA(10:0/a-21:0) => DG(10:0/a-21:0/0:0) + Phosphate; enzyme: Phosphatidate phosphatase LPIN1 (LPIN1)
5. Anteisoheneicosanoyl-CoA + DG(10:0/a-21:0/0:0) => Coenzyme A + TG(10:0/a-21:0/a-21:0); enzyme: Diacylglycerol O-acyltransferase 1 (DGAT1)

Linked pathways
Glycolysis via Dihydroxyacetone phosphate

Proteins
Glycerol-3-phosphate acyltransferase 1, mitochondrial (GPAM, Q9HCL2); Glycerol-3-phosphate dehydrogenase [NAD(+)], cytoplasmic (GPD1, P21695); 1-acyl-sn-glycerol-3-phosphate acyltransferase alpha (AGPAT1, Q99943); Diacylglycerol O-acyltransferase 1 (DGAT1, O75907); Phosphatidate phosphatase LPIN1 (LPIN1, Q14693)

Metabolites
Anteisoheneicosanoyl-CoA; Coenzyme A; DG(10:0/a-21:0/0:0); Decanoyl-CoA; Dihydroxyacetone phosphate; Glycerol 3-phosphate; Hydrogen Ion; LPA(10:0/0:0); NAD; NADH; PA(10:0/a-21:0); Phosphate; TG(10:0/a-21:0/a-21:0); Water

References
PMID 18238778, PMID 21873652, PMID 16214399, PMID 8944226, PMID 24549054, PMID 7772607, PMID 14702039, PMID 17974005

Pathway: De Novo Triacylglycerol Biosynthesis TG(10:0/a-21:0/a-21:0) (SMP0032024, PW032923)